Glycerolipid metabolism in Nocardia nova
Subsystem of 37330.24 (emmamglass/ProbioticsAndWomensHealth), a genome-scale metabolic model of Nocardia nova. It holds 12 reactions and 85 genes.
The model file names no subsystems; reactions are grouped by the subsystem or pathway that their identifiers have in BiGG, VMH, KEGG or MetaCyc, so a group may be only a fragment of its pathway.
Identifiers like nno:NONO_c01920 are KEGG genes, often of other species, which seem to stand in for this genome's matching genes.

1. Acyl-Coa:1,2-Diacyl-Sn-Glycerol O-Acyltransferase (rxn06145_c), EC 2.3.1.20
   CoA + Triglyceride ⇌ 1,2-Diacyl-sn-glycerol + Acyl-CoA  (cytosol)
   Genes: nno:NONO_c01920 or nno:NONO_c65620 or nno:NONO_c26120 or nad:NCTC11293_03183 or nno:NONO_c49450 or nno:NONO_c63020 or nno:NONO_c40550 or nno:NONO_c29590 or nno:NONO_c13890 or req:REQ_11260 or nno:NONO_c01430 or nno:NONO_c53670 or nno:NONO_c13900 or nno:NONO_c64020 or pfla:Pflav_027670 or ntp:CRH09_05020 or nno:NONO_c08160 or nad:NCTC11293_04642 or nno:NONO_c01450 or rhb:NY08_4258 or nsr:NS506_01867 or nno:NONO_c29560 or nno:NONO_c29280 or nsr:NS506_04676 or nno:NONO_c01440 or nno:NONO_c31670 or nsl:BOX37_07350 or nno:NONO_c14260 or nno:NONO_c48840 or gor:KTR9_0207

2. Phosphatidylglycerol:Membrane-Derived-Oligosaccharide-D-Glucose Glycerophosphotransferase (rxn06850_c), EC 2.7.8.20
   Phosphatidylglycerol + Diglucosyl-diacylglycerol ⇌ Glycerophosphoglycoglycerolipid + 1,2-Diacyl-sn-glycerol  (cytosol)
   Genes: orn:DV701_17895

3. Diacylglycerol Acylhydrolase (rxn15536_c), EC 3.1.1.3, 3.1.1.79
   H2O + 1,2-Diacyl-sn-glycerol ⇌ Glyceride + Carboxylic acid + H+  (cytosol)
   Genes: aja:AJAP_28525 or nno:NONO_c04440 or nno:NONO_c29580 or rop:ROP_64340 or mab:MAB_4351 or rhw:BFN03_12020 or rop:ROP_15770 or aef:GEV26_05150 or nno:NONO_c08350 or ntp:CRH09_25730 or nno:NONO_c45090 or rhs:A3Q41_01124 or rfa:A3L23_02257 or rha:RHA1_ro01897 or nno:NONO_c65830 or mkn:MKAN_22565 or rop:ROP_48190 or roa:Pd630_LPD06068 or rha:RHA1_ro04722 or roa:Pd630_LPD01228

4. Monoacylglycerol Acylhydrolase (rxn15667_c), EC 3.1.1.23, 3.1.1.79
   H2O + Glyceride ⇌ Carboxylic acid + H+ + Glycerol  (cytosol)
   Genes: aace:A0U92_06010 or nno:NONO_c30770 or abas:ACPOL_0286 or tra:Trad_1870 or nno:NONO_c21720

5. ATP:glycerol 3-phosphotransferase (rxn00615_c), EC 2.7.1.30
   ATP + Glycerol ⇌ ADP + H+ + Glycerol-3-phosphate  (cytosol)
   Genes: nno:NONO_c11350

6. Sn-Glycerol-3-Phosphate Phosphohydrolase (rxn00610_c), EC 3.1.3.21
   Glycerol-3-phosphate + H2O → Glycerol + Phosphate  (cytosol)
   Genes: nno:NONO_c25880 or vig:BKP57_15180 or gom:D7316_01316 or vpn:A21D_00453

7. ATP:1,2-diacylglycerol 3-phosphotransferase (rxn06139_c), EC 2.7.1.107
   ATP + 1,2-Diacyl-sn-glycerol ⇌ 1,2-diacyl-sn-glycerol 3-phosphate + ADP + H+  (cytosol)
   Genes: ati:AL072_01190 or tfa:BW733_06330 or tbh:Tbon_06090 or bcn:Bcen_1660 or nno:NONO_c59350 or rhw:BFN03_06375

8. UDPglucose:1,2-diacylglycerol 3-D-glucosyltransferase (rxn06219_c), EC 2.4.1.157, 2.4.1.336
   UDP-glucose + 1,2-Diacyl-sn-glycerol ⇌ Glcbeta1->3acyl2Gro + UDP  (cytosol)
   Genes: fsy:FsymDg_4185

9. Diglucosyl diacylglycerol synthase (rxn06671_c), EC 2.4.1.-, 2.4.1.315
   Glcbeta1->3acyl2Gro + UDP-glucose ⇌ Diglucosyl-diacylglycerol + UDP  (cytosol)
   Genes: fsy:FsymDg_4185

10. Triacylglycerol acylhydrolase (rxn15315_c), EC 3.1.1.3
   H2O + Triglyceride ⇌ 1,2-Diacyl-sn-glycerol + Fatty acid + H+  (cytosol)
   Genes: aja:AJAP_28525 or nno:NONO_c04440 or nno:NONO_c29580 or rop:ROP_64340 or mab:MAB_4351 or rhw:BFN03_12020 or rop:ROP_15770 or aef:GEV26_05150 or nno:NONO_c08350 or ntp:CRH09_25730 or nno:NONO_c45090 or rhs:A3Q41_01124 or rfa:A3L23_02257 or rha:RHA1_ro01897 or nno:NONO_c65830 or mkn:MKAN_22565 or rop:ROP_48190 or roa:Pd630_LPD06068 or rha:RHA1_ro04722 or roa:Pd630_LPD01228

11. D-Glyceraldehyde:Nad+ Oxidoreductase (rxn32139_c), EC 1.2.1.3
   D-Glyceraldehyde + H2O + NAD → Glycerate + NADH + 2 H+  (cytosol)
   Genes: nno:NONO_c61390 or gom:D7316_02155 or mhas:MHAS_03050 or nno:NONO_c61610 or sld:T261_0279 or smic:SmB9_32880 or aef:GEV26_09685 or fal:FRAAL0315 or nno:NONO_c11420 or rrz:CS378_10860 or msd:MYSTI_00631 or nno:NONO_c42850 or nno:NONO_c42100 or msg:MSMEI_0320 or psea:WY02_17810 or nno:NONO_c20240

12. Digalactosyl-diacylglycerol galactohydrolase (rxn15469_c), EC 3.2.1.22
   2,3-Di-O-acyl-1-O-(6-O-alpha-D-galactosyl-beta-D-galactosyl)-D- glycerol + H2O ⇌ MGDG + alpha-D-Galactose  (cytosol)
   Genes: nno:NONO_c48560

Genes: nno:NONO_c01920, nno:NONO_c65620, nno:NONO_c26120, nad:NCTC11293_03183, nno:NONO_c49450, nno:NONO_c63020, nno:NONO_c40550, nno:NONO_c29590, nno:NONO_c13890, req:REQ_11260, nno:NONO_c01430, nno:NONO_c53670, nno:NONO_c13900, nno:NONO_c64020, pfla:Pflav_027670, ntp:CRH09_05020, nno:NONO_c08160, nad:NCTC11293_04642, nno:NONO_c01450, rhb:NY08_4258, nsr:NS506_01867, nno:NONO_c29560, nno:NONO_c29280, nsr:NS506_04676, nno:NONO_c01440, nno:NONO_c31670, nsl:BOX37_07350, nno:NONO_c14260, nno:NONO_c48840, gor:KTR9_0207, orn:DV701_17895, aja:AJAP_28525, nno:NONO_c04440, nno:NONO_c29580, rop:ROP_64340, mab:MAB_4351, rhw:BFN03_12020, rop:ROP_15770, aef:GEV26_05150, nno:NONO_c08350, ntp:CRH09_25730, nno:NONO_c45090, rhs:A3Q41_01124, rfa:A3L23_02257, rha:RHA1_ro01897, nno:NONO_c65830, mkn:MKAN_22565, rop:ROP_48190, roa:Pd630_LPD06068, rha:RHA1_ro04722, roa:Pd630_LPD01228, nno:NONO_c61390, gom:D7316_02155, mhas:MHAS_03050, nno:NONO_c61610, sld:T261_0279, smic:SmB9_32880, aef:GEV26_09685, fal:FRAAL0315, nno:NONO_c11420, rrz:CS378_10860, msd:MYSTI_00631, nno:NONO_c42850, nno:NONO_c42100, msg:MSMEI_0320, psea:WY02_17810, nno:NONO_c20240, nno:NONO_c25880, vig:BKP57_15180, gom:D7316_01316, vpn:A21D_00453, aace:A0U92_06010, nno:NONO_c30770, abas:ACPOL_0286, tra:Trad_1870, nno:NONO_c21720, ati:AL072_01190, tfa:BW733_06330, tbh:Tbon_06090, bcn:Bcen_1660, nno:NONO_c59350, rhw:BFN03_06375, fsy:FsymDg_4185, nno:NONO_c11350, nno:NONO_c48560